One subsystem of AGORA 1.03 Bifidobacterium animalis lactis AD011, a genome-scale metabolic model of Bifidobacterium animalis lactis AD011: 90 reactions and 9 genes.

- 1-tetradecanoyl-sn-glycerol 3-phosphate + Tetradecanoyl-CoA (n-C14:0CoA) -> CoA + 1,2-ditetradecanoyl-sn-glycerol 3-phosphate in the cytosol. myristoyl-1-acylglycerol-3-phosphate O-acyltransferase, encoded by 442563.3.peg.981.
- CTP + H+ + 1,2-ditetradecanoyl-sn-glycerol 3-phosphate -> CDP-1,2-ditetradecanoylglycerol + Diphosphate in the cytosol. CDP-diacylglycerol synthetase (n-C14:0) (EC 2.7.7.41), encoded by 442563.3.peg.1360.
- CDP-1,2-ditetradecanoylglycerol + Glycerol 3-phosphate -> CMP + H+ + Phosphatidylglycerophosphate (ditetradecanoyl, n-C14:0) in the cytosol. Phosphatidylglycerol synthase (n-C14:0), encoded by 442563.3.peg.1377 or 442563.3.peg.1407 or 442563.3.peg.971.
- 1-hexadecanoyl-sn-glycerol 3-phosphate + Palmitoyl-CoA (n-C16:0CoA) -> CoA + 1,2-dihexadecanoyl-sn-glycerol 3-phosphate in the cytosol. palmitoyl-1-acylglycerol-3-phosphate O-acyltransferase, encoded by 442563.3.peg.981.
- CTP + H+ + 1,2-dihexadecanoyl-sn-glycerol 3-phosphate -> CDP-1,2-dihexadecanoylglycerol + Diphosphate in the cytosol. CDP-diacylglycerol synthetase (n-C16:0) (EC 2.7.7.41), encoded by 442563.3.peg.1360.
- CDP-1,2-dihexadecanoylglycerol + Glycerol 3-phosphate -> CMP + H+ + Phosphatidylglycerophosphate (dihexadecanoyl, n-C16:0) in the cytosol. Phosphatidylglycerol synthase (n-C16:0) (EC 2.7.8.5), encoded by 442563.3.peg.1377 or 442563.3.peg.1407 or 442563.3.peg.971.
- 1-octadecanoyl-sn-glycerol 3-phosphate + Stearoyl-CoA (n-C18:0CoA) -> CoA + 1,2-dioctadecanoyl-sn-glycerol 3-phosphate in the cytosol. stearoyl-1-acylglycerol-3-phosphate O-acyltransferase, encoded by 442563.3.peg.981.
- CTP + H+ + 1,2-dioctadecanoyl-sn-glycerol 3-phosphate -> CDP-1,2-dioctadecanoylglycerol + Diphosphate in the cytosol. CDP-diacylglycerol synthetase (n-C18:0) (EC 2.7.7.41), encoded by 442563.3.peg.1360.
- CDP-1,2-dioctadecanoylglycerol + Glycerol 3-phosphate -> CMP + H+ + Phosphatidylglycerophosphate (dioctadecanoyl, n-C18:0) in the cytosol. Phosphatidylglycerol synthase (n-C18:0) (EC 2.7.8.5), encoded by 442563.3.peg.1377 or 442563.3.peg.1407 or 442563.3.peg.971.
- 1-anteisopentadecanoyl-sn-glycerol 3-phosphate (12-methyl-tetradecanoyl, anteiso-C15) + fa4coa,Anteiso-C15:0 CoA Anteisopentadecanoyl-CoA -> CoA + H+ + 1,2-dianteisopentadecanoyl-sn-glycerol 3-phosphate (12-methyl-tetradecanoyl, anteiso-C15) in the cytosol. anteisopentadecanoyl-1-acylglycerol-3-phosphate O-acyltransferase, encoded by 442563.3.peg.981.
- CTP + H+ + 1,2-dianteisopentadecanoyl-sn-glycerol 3-phosphate (12-methyl-tetradecanoyl, anteiso-C15) -> CDP-1,2-dianteisopentadecanoylglycerol (12-methyl-tetradecanoyl, anteiso-C15) + Diphosphate in the cytosol. anteisopentadecanoyl-phosphatidate cytidylyltransferase, encoded by 442563.3.peg.1360.
- CDP-1,2-dianteisopentadecanoylglycerol (12-methyl-tetradecanoyl, anteiso-C15) + Glycerol 3-phosphate -> CMP + H+ + Phosphatidylglycerophosphate (12-methyl-tetradecanoyl, anteiso-C15) in the cytosol. anteisopentadecanoyl-CDPdiacylglycerolsn-glycerol-3-phosphate 3-phosphatidyltransferase, encoded by 442563.3.peg.1377 or 442563.3.peg.1407 or 442563.3.peg.971.
- 1-anteisoheptadecanoyl-sn-glycerol 3-phosphate (14-methyl-hexadecanoyl, anteiso-C17) + fa12coa,Anteiso-C17:0 CoA Anteisoheptadecanoyl-CoA -> CoA + 1,2-dianteisoheptadecanoyl-sn-glycerol 3-phosphate (14-methyl-hexadecanoyl, anteiso-C17) in the cytosol. anteisoheptadecanoyl-1-acylglycerol-3-phosphate O-acyltransferase, encoded by 442563.3.peg.981.
- CTP + H+ + 1,2-dianteisoheptadecanoyl-sn-glycerol 3-phosphate (14-methyl-hexadecanoyl, anteiso-C17) -> CDP-1,2-dianteisoheptadecanoylglycerol (14-methyl-hexadecanoyl, anteiso-C17) + Diphosphate in the cytosol. anteisoheptadecanoyl-phosphatidate cytidylyltransferase, encoded by 442563.3.peg.1360.
- CDP-1,2-dianteisoheptadecanoylglycerol (14-methyl-hexadecanoyl, anteiso-C17) + Glycerol 3-phosphate -> CMP + H+ + Phosphatidylglycerophosphate (14-methyl-hexadecanoyl, anteiso-C17) in the cytosol. anteisoheptadecanoyl-CDPdiacylglycerolsn-glycerol-3-phosphate 3-phosphatidyltransferase, encoded by 442563.3.peg.1377 or 442563.3.peg.1407 or 442563.3.peg.971.
- 1-isotetradecanoyl-sn-glycerol 3-phosphate (12-methyl-tridecanoyl, iso-C14) + fa1coa,Iso-C14:0 CoA Isotetradecanoyl-CoA -> CoA + H+ + 1,2-diisotetradecanoyl-sn-glycerol 3-phosphate (12-methyl-tridecanoyl, iso-C14) in the cytosol. isotetradecanoyl-1-acylglycerol-3-phosphate O-acyltransferase, encoded by 442563.3.peg.981.
- CTP + H+ + 1,2-diisotetradecanoyl-sn-glycerol 3-phosphate (12-methyl-tridecanoyl, iso-C14) -> CDP-1,2-diisotetradecanoylglycerol (12-methyl-tridecanoyl, iso-C14) + Diphosphate in the cytosol. isotetradecanoyl-phosphatidate cytidylyltransferase, encoded by 442563.3.peg.1360.
- CDP-1,2-diisotetradecanoylglycerol (12-methyl-tridecanoyl, iso-C14) + Glycerol 3-phosphate -> CMP + H+ + Phosphatidylglycerophosphate (12-methyltridecanoyl, iso-C14) in the cytosol. isotetradecanoyl-CDPdiacylglycerolsn-glycerol-3-phosphate 3-phosphatidyltransferase, encoded by 442563.3.peg.1377 or 442563.3.peg.1407 or 442563.3.peg.971.
- 1-isopentadecanoyl-sn-glycerol 3-phosphate (13-methyl-tetradecanoyl, iso-C15) + fa3coa,Iso-C15:0 CoA Isopentadecanoyl-CoA -> CoA + H+ + 1,2-diisopentadecanoyl-sn-glycerol 3-phosphate (13-methyl-tetradecanoyl, iso-C15) in the cytosol. isopentadecanoyl-1-acylglycerol-3-phosphate O-acyltransferase, encoded by 442563.3.peg.981.
- CTP + H+ + 1,2-diisopentadecanoyl-sn-glycerol 3-phosphate (13-methyl-tetradecanoyl, iso-C15) -> CDP-1,2-diisopentadecanoylglycerol (13-methyl-tetradecanoyl, iso-C15) + Diphosphate in the cytosol. isopentadecanoyl-phosphatidate cytidylyltransferase, encoded by 442563.3.peg.1360.
- CDP-1,2-diisopentadecanoylglycerol (13-methyl-tetradecanoyl, iso-C15) + Glycerol 3-phosphate -> CMP + H+ + Phosphatidylglycerophosphate (13-methyltetradecanoyl, iso-C15) in the cytosol. isopentadecanoyl-CDPdiacylglycerolsn-glycerol-3-phosphate 3-phosphatidyltransferase, encoded by 442563.3.peg.1377 or 442563.3.peg.1407 or 442563.3.peg.971.
- 1-isohexadecanoyl-sn-glycerol 3-phosphate (14-methyl-pentadecanoyl, iso-C16) + fa6coa,Iso-C16:0 CoA Isohexadecanoyl-CoA -> CoA + H+ + 1,2-diisohexadecanoyl-sn-glycerol 3-phosphate (14-methyl-pentadecanoyl, iso-C16) in the cytosol. isohexadecanoyl-1-acylglycerol-3-phosphate O-acyltransferase, encoded by 442563.3.peg.981.
- CTP + H+ + 1,2-diisohexadecanoyl-sn-glycerol 3-phosphate (14-methyl-pentadecanoyl, iso-C16) -> CDP-1,2-diisohexadecanoylglycerol (14-methyl-pentadecanoyl, iso-C16) + Diphosphate in the cytosol. isohexadecanoyl-phosphatidate cytidylyltransferase, encoded by 442563.3.peg.1360.
- CDP-1,2-diisohexadecanoylglycerol (14-methyl-pentadecanoyl, iso-C16) + Glycerol 3-phosphate -> CMP + H+ + Phosphatidylglycerophosphate (14-methylpentadecanoyl, iso-C16) in the cytosol. isohexadecanoyl-CDPdiacylglycerolsn-glycerol-3-phosphate 3-phosphatidyltransferase, encoded by 442563.3.peg.1377 or 442563.3.peg.1407 or 442563.3.peg.971.
- 1-isoheptadecanoyl-sn-glycerol 3-phosphate (15-methyl-hexadecanoyl, iso-C17) + fa11coa, Iso-C17:0 CoA Isoheptadecanoyl-CoA -> CoA + 1,2-diisoheptadecanoyl-sn-glycerol 3-phosphate (15-methyl-hexadecanoyl, iso-C17) in the cytosol. isoheptadecanoyl-1-acylglycerol-3-phosphate O-acyltransferase, encoded by 442563.3.peg.981.
- CTP + H+ + 1,2-diisoheptadecanoyl-sn-glycerol 3-phosphate (15-methyl-hexadecanoyl, iso-C17) -> CDP-1,2-diisoheptadecanoylglycerol (15-methyl-hexadecanoyl, iso-C17) + Diphosphate in the cytosol. isoheptadecanoyl-phosphatidate cytidylyltransferase, encoded by 442563.3.peg.1360.
- CDP-1,2-diisoheptadecanoylglycerol (15-methyl-hexadecanoyl, iso-C17) + Glycerol 3-phosphate -> CMP + H+ + Phosphatidylglycerophosphate (15-methyl-hexadecanoyl, iso-C17) in the cytosol. isoheptadecanoyl-CDPdiacylglycerolsn-glycerol-3-phosphate 3-phosphatidyltransferase, encoded by 442563.3.peg.1377 or 442563.3.peg.1407 or 442563.3.peg.971.
- 1-acyl-sn-glycerol 3-phosphate(2-) + Dodecanoyl-ACP (n-C12:0ACP) -> acyl carrier protein + 1,2-didodecanoyl-sn-glycerol 3-phosphate in the cytosol. 1-tetradecanoyl-sn-glycerol 3-phosphate O-acyltransferase (n-C12:0) (EC 2.3.1.51), encoded by 442563.3.peg.981.
- CTP + H+ + 1,2-didodecanoyl-sn-glycerol 3-phosphate -> CDP-1,2-didodecanoylglycerol + Diphosphate in the cytosol. CDP-diacylglycerol synthetase (n-C12:0) (EC 2.7.7.41), encoded by 442563.3.peg.1360.
- CDP-1,2-didodecanoylglycerol + Glycerol 3-phosphate -> CMP + H+ + Phosphatidylglycerophosphate (didodecanoyl, n-C12:0) in the cytosol. Phosphatidylglycerol synthase (n-C12:0) (EC 2.7.8.5), encoded by 442563.3.peg.1377 or 442563.3.peg.1407 or 442563.3.peg.971.
- 1-tetradecanoyl-sn-glycerol 3-phosphate + Myristoyl-ACP (n-C14:0ACP) -> acyl carrier protein + 1,2-ditetradecanoyl-sn-glycerol 3-phosphate in the cytosol. 1-tetradecanoyl-sn-glycerol 3-phosphate O-acyltransferase (n-C14:0) (EC 2.3.1.51), encoded by 442563.3.peg.981.
- 1-tetradec-7-enoyl-sn-glycerol 3-phosphate + cis-tetradec-7-enoyl-[acyl-carrier protein] (n-C14:1) -> acyl carrier protein + 1,2-ditetradec-7-enoyl-sn-glycerol 3-phosphate in the cytosol. 1-tetradec-7-enoyl-sn-glycerol 3-phosphate O-acyltransferase (n-C14:1) (EC 2.3.1.51), encoded by 442563.3.peg.981.
- CTP + H+ + 1,2-ditetradec-7-enoyl-sn-glycerol 3-phosphate -> CDP-1,2-ditetradec-7-enoylglycerol + Diphosphate in the cytosol. CDP-diacylglycerol synthetase (n-C14:1) (EC 2.7.7.41), encoded by 442563.3.peg.1360.
- CDP-1,2-ditetradec-7-enoylglycerol + Glycerol 3-phosphate -> CMP + H+ + Phosphatidylglycerophosphate (ditetradec-7-enoyl, n-C14:1) in the cytosol. Phosphatidylglycerol synthase (n-C14:1), encoded by 442563.3.peg.1377 or 442563.3.peg.1407 or 442563.3.peg.971.
- 1-hexadecanoyl-sn-glycerol 3-phosphate + Palmitoyl-ACP (n-C16:0ACP) -> acyl carrier protein + 1,2-dihexadecanoyl-sn-glycerol 3-phosphate in the cytosol. 1-hexadecanoyl-sn-glycerol 3-phosphate O-acyltransferase (n-C16:0) (EC 2.3.1.51), encoded by 442563.3.peg.981.
- 1-hexadec-9-enoyl-sn-glycerol 3-phosphate + cis-hexadec-9-enoyl-[acyl-carrier protein] (n-C16:1) -> acyl carrier protein + 1,2-dihexadec-9-enoyl-sn-glycerol 3-phosphate in the cytosol. 1-hexadec-7-enoyl-sn-glycerol 3-phosphate O-acyltransferase (n-C16:1) (EC 2.3.1.51), encoded by 442563.3.peg.981.
- CTP + H+ + 1,2-dihexadec-9-enoyl-sn-glycerol 3-phosphate -> CDP-1,2-dihexadec-9-enoylglycerol + Diphosphate in the cytosol. CDP-diacylglycerol synthetase (n-C16:1) (EC 2.7.7.41), encoded by 442563.3.peg.1360.
- CDP-1,2-dihexadec-9-enoylglycerol + Glycerol 3-phosphate -> CMP + H+ + Phosphatidylglycerophosphate (dihexadec-9-enoyl, n-C16:1) in the cytosol. Phosphatidylglycerol synthase (n-C16:1) (EC 2.7.8.5), encoded by 442563.3.peg.1377 or 442563.3.peg.1407 or 442563.3.peg.971.
- 1-octadecanoyl-sn-glycerol 3-phosphate + Octadecanoyl-ACP (n-C18:0ACP) -> acyl carrier protein + 1,2-dioctadecanoyl-sn-glycerol 3-phosphate in the cytosol. 1-octadecanoyl-sn-glycerol 3-phosphate O-acyltransferase (n-C18:0) (EC 2.3.1.51), encoded by 442563.3.peg.981.
- 1-octadec-11-enoyl-sn-glycerol 3-phosphate + cis-octadec-11-enoyl-[acyl-carrier protein] (n-C18:1) -> acyl carrier protein + 1,2-dioctadec-11-enoyl-sn-glycerol 3-phosphate in the cytosol. 1-octadec-7-enoyl-sn-glycerol 3-phosphate O-acyltransferase (n-C18:1) (EC 2.3.1.51), encoded by 442563.3.peg.981.
- CTP + H+ + 1,2-dioctadec-11-enoyl-sn-glycerol 3-phosphate -> CDP-1,2-dioctadec-11-enoylglycerol + Diphosphate in the cytosol. CDP-diacylglycerol synthetase (n-C18:1) (EC 2.7.7.41), encoded by 442563.3.peg.1360.
- CDP-1,2-dioctadec-11-enoylglycerol + Glycerol 3-phosphate -> CMP + H+ + Phosphatidylglycerophosphate (dioctadec-11-enoyl, n-C18:1) in the cytosol. Phosphatidylglycerol synthase (n-C18:1) (EC 2.7.8.5), encoded by 442563.3.peg.1377 or 442563.3.peg.1407 or 442563.3.peg.971.
- sn-Glycero-3-phosphocholine + H2O -> Choline + Glycerol 3-phosphate + H+ in the cytosol. Glycerophosphodiester Phosphodiesterase (Glycerophosphocholine) (EC 3.1.4.2, 3.1.4.46), encoded by 442563.3.peg.196.
- Glycerol 3-phosphate + NAD+ <-> Dihydroxyacetone phosphate + H+ + NADH in the cytosol. Glycerol-3-Phosphate Dehydrogenase (NAD) (EC 1.1.1.8, 1.1.1.94), encoded by 442563.3.peg.248.
- Glycerol 3-phosphate + NADP+ <-> Dihydroxyacetone phosphate + H+ + NADPH in the cytosol. glycerol-3-phosphate dehydrogenase (NADP) (EC 1.1.1.94), encoded by 442563.3.peg.248.
- 1-acyl-sn-glycerol 3-phosphate(2-) + H2O -> laurate + Glycerol 3-phosphate + H+ in the cytosol. Lysophospholipase L1 (2-acylglycerophosphotidate, n-C12:0), encoded by 442563.3.peg.89.
- 1-tetradecanoyl-sn-glycerol 3-phosphate + H2O -> Glycerol 3-phosphate + H+ + tetradecanoate (n-C14:0) in the cytosol. Lysophospholipase L1 (2-acylglycerophosphotidate, n-C14:0), encoded by 442563.3.peg.89.
- 1-tetradec-7-enoyl-sn-glycerol 3-phosphate + H2O -> Glycerol 3-phosphate + H+ + tetradecenoate (n-C14:1) in the cytosol. Lysophospholipase L1 (2-acylglycerophosphotidate, n-C14:1), encoded by 442563.3.peg.89.
- 1-hexadecanoyl-sn-glycerol 3-phosphate + H2O -> Glycerol 3-phosphate + H+ + Hexadecanoate (n-C16:0) in the cytosol. Lysophospholipase L1 (2-acylglycerophosphotidate, n-C16:0), encoded by 442563.3.peg.89.
- 1-hexadec-9-enoyl-sn-glycerol 3-phosphate + H2O -> Glycerol 3-phosphate + H+ + Hexadecenoate (n-C16:1) in the cytosol. Lysophospholipase L1 (2-acylglycerophosphotidate, n-C16:1), encoded by 442563.3.peg.89.
- 1-octadecanoyl-sn-glycerol 3-phosphate + H2O -> Glycerol 3-phosphate + H+ + octadecanoate (n-C18:0) in the cytosol. Lysophospholipase L1 (2-acylglycerophosphotidate, n-C18:0), encoded by 442563.3.peg.89.
- 1-octadec-11-enoyl-sn-glycerol 3-phosphate + H2O -> Glycerol 3-phosphate + H+ + octadecenoate (n-C18:1) in the cytosol. Lysophospholipase L1 (2-acylglycerophosphotidate, n-C18:1), encoded by 442563.3.peg.89.
- 1-Acyl-sn-glycero-3-phosphoethanolamine (n-C12:0) + H2O -> laurate + sn-Glycero-3-phosphoethanolamine + H+ in the cytosol. Lysophospholipase L1 (2-acylglycerophosphoethanolamine, n-C12:0), encoded by 442563.3.peg.89.
- sn-Glycero-3-phosphoethanolamine + H2O -> Ethanolamine + Glycerol 3-phosphate + H+ in the cytosol. Glycerophosphodiester phosphodiesterase (Glycerophosphoethanolamine) (EC 3.1.4.2, 3.1.4.46), encoded by 442563.3.peg.196.
- 1-Acyl-sn-glycero-3-phosphoethanolamine (n-C14:0) + H2O -> sn-Glycero-3-phosphoethanolamine + H+ + tetradecanoate (n-C14:0) in the cytosol. Lysophospholipase L1 (2-acylglycerophosphoethanolamine, n-C14:0), encoded by 442563.3.peg.89.
- 1-Acyl-sn-glycero-3-phosphoethanolamine (n-C14:1) + H2O -> sn-Glycero-3-phosphoethanolamine + H+ + tetradecenoate (n-C14:1) in the cytosol. Lysophospholipase L1 (2-acylglycerophosphoethanolamine, n-C14:1), encoded by 442563.3.peg.89.
- 1-Acyl-sn-glycero-3-phosphoethanolamine (n-C16:0) + H2O -> sn-Glycero-3-phosphoethanolamine + H+ + Hexadecanoate (n-C16:0) in the cytosol. Lysophospholipase L1 (2-acylglycerophosphoethanolamine, n-C16:0), encoded by 442563.3.peg.89.
- 1-Acyl-sn-glycero-3-phosphoethanolamine (n-C16:1) + H2O -> sn-Glycero-3-phosphoethanolamine + H+ + Hexadecenoate (n-C16:1) in the cytosol. Lysophospholipase L1 (2-acylglycerophosphoethanolamine, n-C16:1), encoded by 442563.3.peg.89.
- 1-Acyl-sn-glycero-3-phosphoethanolamine (n-C18:0) + H2O -> sn-Glycero-3-phosphoethanolamine + H+ + octadecanoate (n-C18:0) in the cytosol. Lysophospholipase L1 (2-acylglycerophosphoethanolamine, n-C18:0), encoded by 442563.3.peg.89.
- 1-Acyl-sn-glycero-3-phosphoethanolamine (n-C18:1) + H2O -> sn-Glycero-3-phosphoethanolamine + H+ + octadecenoate (n-C18:1) in the cytosol. Lysophospholipase L1 (2-acylglycerophosphoethanolamine, n-C18:1), encoded by 442563.3.peg.89.
- 1-Acyl-sn-glycero-3-phosphoglycerol (n-C12:0) + H2O -> laurate + Glycerophosphoglycerol + H+ in the cytosol. Lysophospholipase L1 (2-acylglycerophosphoglycerol, n-C12:0), encoded by 442563.3.peg.89.
- Glycerophosphoglycerol + H2O -> Glycerol 3-phosphate + Glycerol + H+ in the cytosol. Glycerophosphodiester phosphodiesterase (Glycerophosphoglycerol) (EC 3.1.4.46), encoded by 442563.3.peg.196.
- Glycerol + NAD+ -> glycerone + H+ + NADH in the cytosol. Glycerol dehydrogenase (EC 1.1.1.6), encoded by 442563.3.peg.1166.
- 1-Acyl-sn-glycero-3-phosphoglycerol (n-C14:0) + H2O -> Glycerophosphoglycerol + H+ + tetradecanoate (n-C14:0) in the cytosol. Lysophospholipase L1 (2-acylglycerophosphoglycerol, n-C14:0), encoded by 442563.3.peg.89.
- 1-Acyl-sn-glycero-3-phosphoglycerol (n-C14:1) + H2O -> Glycerophosphoglycerol + H+ + tetradecenoate (n-C14:1) in the cytosol. Lysophospholipase L1 (2-acylglycerophosphoglycerol, n-C14:1), encoded by 442563.3.peg.89.
- 1-Acyl-sn-glycero-3-phosphoglycerol (n-C16:0) + H2O -> Glycerophosphoglycerol + H+ + Hexadecanoate (n-C16:0) in the cytosol. Lysophospholipase L1 (2-acylglycerophosphoglycerol, n-C16:0), encoded by 442563.3.peg.89.
- 1-Acyl-sn-glycero-3-phosphoglycerol (n-C16:1) + H2O -> Glycerophosphoglycerol + H+ + Hexadecenoate (n-C16:1) in the cytosol. Lysophospholipase L1 (2-acylglycerophosphoglycerol, n-C16:1), encoded by 442563.3.peg.89.
- 1-Acyl-sn-glycero-3-phosphoglycerol (n-C18:0) + H2O -> Glycerophosphoglycerol + H+ + octadecanoate (n-C18:0) in the cytosol. Lysophospholipase L1 (2-acylglycerophosphoglycerol, n-C18:0), encoded by 442563.3.peg.89.
- 1-Acyl-sn-glycero-3-phosphoglycerol (n-C18:1) + H2O -> Glycerophosphoglycerol + H+ + octadecenoate (n-C18:1) in the cytosol. Lysophospholipase L1 (2-acylglycerophosphoglycerol, n-C18:1), encoded by 442563.3.peg.89.
- 2-dodecanoyl-sn-glycerol 3-phosphate + H2O -> laurate + Glycerol 3-phosphate + 2 H+ in the cytosol. Lysophospholipase L2 (2-acylglycerophosphotidate, n-C12:0) (EC 3.1.1.5), encoded by 442563.3.peg.89.
- 2-tetradecanoyl-sn-glycerol 3-phosphate + H2O -> Glycerol 3-phosphate + 2 H+ + tetradecanoate (n-C14:0) in the cytosol. Lysophospholipase L2 (2-acylglycerophosphotidate, n-C14:0) (EC 3.1.1.5), encoded by 442563.3.peg.89.
- 2-tetradec-7-enoyl-sn-glycerol 3-phosphate + H2O -> Glycerol 3-phosphate + 2 H+ + tetradecenoate (n-C14:1) in the cytosol. Lysophospholipase L2 (2-acylglycerophosphotidate, n-C14:1) (EC 3.1.1.5), encoded by 442563.3.peg.89.
- 2-hexadecanoyl-sn-glycerol 3-phosphate + H2O -> Glycerol 3-phosphate + 2 H+ + Hexadecanoate (n-C16:0) in the cytosol. Lysophospholipase L2 (2-acylglycerophosphotidate, n-C16:0) (EC 3.1.1.5), encoded by 442563.3.peg.89.
- 2-hexadec-9-enoyl-sn-glycerol 3-phosphate + H2O -> Glycerol 3-phosphate + 2 H+ + Hexadecenoate (n-C16:1) in the cytosol. Lysophospholipase L2 (2-acylglycerophosphotidate, n-C16:1), encoded by 442563.3.peg.89.
- 2-octadecanoyl-sn-glycerol 3-phosphate + H2O -> Glycerol 3-phosphate + 2 H+ + octadecanoate (n-C18:0) in the cytosol. Lysophospholipase L2 (2-acylglycerophosphotidate, n-C18:0) (EC 3.1.1.5), encoded by 442563.3.peg.89.
- 2-octadec-11-enoyl-sn-glycerol 3-phosphate + H2O -> Glycerol 3-phosphate + 2 H+ + octadecenoate (n-C18:1) in the cytosol. Lysophospholipase L2 (2-acylglycerophosphotidate, n-C18:1), encoded by 442563.3.peg.89.
- 2-Acyl-sn-glycero-3-phosphoethanolamine (n-C12:0) + H2O -> laurate + sn-Glycero-3-phosphoethanolamine + H+ in the cytosol. Lysophospholipase L2 (2-acylglycerophosphoethanolamine, n-C12:0), encoded by 442563.3.peg.89.
- 2-Acyl-sn-glycero-3-phosphoethanolamine (n-C14:0) + H2O -> sn-Glycero-3-phosphoethanolamine + H+ + tetradecanoate (n-C14:0) in the cytosol. Lysophospholipase L2 (2-acylglycerophosphoethanolamine, n-C14:0), encoded by 442563.3.peg.89.
- 2-Acyl-sn-glycero-3-phosphoethanolamine (n-C14:1) + H2O -> sn-Glycero-3-phosphoethanolamine + H+ + tetradecenoate (n-C14:1) in the cytosol. Lysophospholipase L2 (2-acylglycerophosphoethanolamine, n-C14:1), encoded by 442563.3.peg.89.
- 2-Acyl-sn-glycero-3-phosphoethanolamine (n-C16:0) + H2O -> sn-Glycero-3-phosphoethanolamine + H+ + Hexadecanoate (n-C16:0) in the cytosol. Lysophospholipase L2 (2-acylglycerophosphoethanolamine, n-C16:0) (EC 3.1.1.5), encoded by 442563.3.peg.89.
- 2-Acyl-sn-glycero-3-phosphoethanolamine (n-C16:1) + H2O -> sn-Glycero-3-phosphoethanolamine + H+ + Hexadecenoate (n-C16:1) in the cytosol. Lysophospholipase L2 (2-acylglycerophosphoethanolamine, n-C16:1), encoded by 442563.3.peg.89.
- 2-Acyl-sn-glycero-3-phosphoethanolamine (n-C18:0) + H2O -> sn-Glycero-3-phosphoethanolamine + H+ + octadecanoate (n-C18:0) in the cytosol. Lysophospholipase L2 (2-acylglycerophosphoethanolamine, n-C18:0) (EC 3.1.1.5), encoded by 442563.3.peg.89.
- 2-Acyl-sn-glycero-3-phosphoethanolamine (n-C18:1) + H2O -> sn-Glycero-3-phosphoethanolamine + H+ + octadecenoate (n-C18:1) in the cytosol. Lysophospholipase L2 (2-acylglycerophosphoethanolamine, n-C18:1), encoded by 442563.3.peg.89.
- 2-Acyl-sn-glycero-3-phosphoglycerol (n-C12:0) + H2O -> laurate + Glycerophosphoglycerol + H+ in the cytosol. Lysophospholipase L2 (2-acylglycerophosphoglycerol, n-C12:0), encoded by 442563.3.peg.89.
- 2-Acyl-sn-glycero-3-phosphoglycerol (n-C14:0) + H2O -> Glycerophosphoglycerol + H+ + tetradecanoate (n-C14:0) in the cytosol. Lysophospholipase L2 (2-acylglycerophosphoglycerol, n-C14:0), encoded by 442563.3.peg.89.
- 2-Acyl-sn-glycero-3-phosphoglycerol (n-C14:1) + H2O -> Glycerophosphoglycerol + H+ + tetradecenoate (n-C14:1) in the cytosol. Lysophospholipase L2 (2-acylglycerophosphoglycerol, n-C14:1), encoded by 442563.3.peg.89.
- 2-Acyl-sn-glycero-3-phosphoglycerol (n-C16:0) + H2O -> Glycerophosphoglycerol + H+ + Hexadecanoate (n-C16:0) in the cytosol. Lysophospholipase L2 (2-acylglycerophosphoglycerol, n-C16:0), encoded by 442563.3.peg.89.
- 2-Acyl-sn-glycero-3-phosphoglycerol (n-C16:1) + H2O -> Glycerophosphoglycerol + H+ + Hexadecenoate (n-C16:1) in the cytosol. Lysophospholipase L2 (2-acylglycerophosphoglycerol, n-C16:1), encoded by 442563.3.peg.89.
- 2-Acyl-sn-glycero-3-phosphoglycerol (n-C18:0) + H2O -> Glycerophosphoglycerol + H+ + octadecanoate (n-C18:0) in the cytosol. Lysophospholipase L2 (2-acylglycerophosphoglycerol, n-C18:0), encoded by 442563.3.peg.89.
- 2-Acyl-sn-glycero-3-phosphoglycerol (n-C18:1) + H2O -> Glycerophosphoglycerol + H+ + octadecenoate (n-C18:1) in the cytosol. Lysophospholipase L2 (2-acylglycerophosphoglycerol, n-C18:1), encoded by 442563.3.peg.89.

Subsystem: Glycerophospholipid metabolism